# Fructose Metabolism (SMP0440971, PW457072)

Organism: Escherichia coli O103:H2 str. 12009
Category: Metabolite Pathway / Metabolic
Propagated by homology from SMP0000930

## Summary
Fructose metabolism begins with the transport of Beta-D-fructofuranose through a fructose PTS permease, resulting in a Beta-D-fructofuranose 1-phosphate. This compound is phosphorylated by an ATP driven 1-phosphofructokinase resulting in a fructose 1,6-biphosphate. This compound can either react with a fructose bisphosphate aldolase class 1 resulting in D-glyceraldehyde 3-phosphate and a dihydroxyacetone phosphate or through a fructose biphosphate aldolase class 2 resulting in a D-glyceraldehyde 3-phosphate. This compound can then either react in a reversible triosephosphate isomerase resulting in a dihydroxyacetone phosphate or react with a phosphate through a NAD dependent Glyceraldehyde 3-phosphate dehydrogenase resulting in a glyceric acid 1,3-biphosphate. This compound is desphosphorylated by a phosphoglycerate kinase resulting in a 3-phosphoglyceric acid.This compound in turn can either react with a 2,3-bisphosphoglycerate-independent phosphoglycerate mutase or a 2,3-bisphosphoglycerate-independent phosphoglycerate mutase resulting in a 2-phospho-D-glyceric acid. This compound interacts with an enolase resulting in a phosphoenolpyruvic acid and water. Phosphoenolpyruvic acid can react either through a AMP driven phosphoenoylpyruvate synthase or a ADP driven pyruvate kinase protein complex resulting in a pyruvic acid. Pyruvic acid reacts with CoA through a NAD driven pyruvate dehydrogenase complex resulting in a carbon dioxide and a Acetyl-CoA which gets incorporated into the TCA cycle pathway.

## References
PMID 1862091, PMID 2990926, PMID 9097039, PMID 2546007, PMID 9278503, PMID 16738553, PMID 8905232, PMID 4942326, PMID 2513001, PMID 16516921, PMID 2674937, PMID 9023191, PMID 9097040, PMID 1981619, PMID 9531482, PMID 2649077